# Microbial metabolism in diverse environments - Rhodococcus sp. JS3073 (part 1 of 3)
KEGG pathway rhjs01120
Organism: Rhodococcus sp. JS3073 (Prokaryotes > Bacteria > Actinomycetota > Rhodococcus)
The steps and any description are KEGG's general ones. This genome's genes are matched to them by orthology.
Only part of this genome's gene assignments is listed here.
Class: Pathway map

Pentose phosphate pathway (Pentose phosphate cycle) (module M00004, complete in this genome)
(1) beta-D-Glucose 6-phosphate <=> D-Glucono-1,5-lactone 6-phosphate. beta-D-Glucose 6-phosphate + NADP+ <=> D-Glucono-1,5-lactone 6-phosphate + NADPH + H+ (R02736, EC 1.1.1.363, 1.1.1.49). Catalysed by glucose-6-phosphate 1-dehydrogenase: OYT95_08415. Alternatively: beta-D-Glucose 6-phosphate + NAD+ <=> D-Glucono-1,5-lactone 6-phosphate + NADH + H+ (R10907, EC 1.1.1.363). Catalysed by glucose-6-phosphate 1-dehydrogenase: OYT95_08415.
(2) D-Glucono-1,5-lactone 6-phosphate <=> 6-Phospho-D-gluconate. D-Glucono-1,5-lactone 6-phosphate + H2O <=> 6-Phospho-D-gluconate (R02035, EC 3.1.1.31). Catalysed by 6-phosphogluconolactonase: pgl (OYT95_00280), pgl (OYT95_40135).
(3) 6-Phospho-D-gluconate <=> D-Ribulose 5-phosphate. 6-Phospho-D-gluconate + NADP+ <=> D-Ribulose 5-phosphate + CO2 + NADPH + H+ (R01528, EC 1.1.1.44). Catalysed by 6-phosphogluconate dehydrogenase: gnd (OYT95_19090), gnd (OYT95_36550), gnd (OYT95_40060). Alternatively: 6-Phospho-D-gluconate + NAD+ <=> D-Ribulose 5-phosphate + CO2 + NADH + H+ (R10221, EC 1.1.1.343). Catalysed by 6-phosphogluconate dehydrogenase: gnd.
(4) D-Ribulose 5-phosphate <=> D-Xylulose 5-phosphate (R01529, EC 5.1.3.1). Catalysed by ribulose-phosphate 3-epimerase: rpe (OYT95_00355).
(5) From the product of step 3: D-Ribulose 5-phosphate <=> D-Ribose 5-phosphate. D-Ribose 5-phosphate <=> D-Ribulose 5-phosphate (R01056, EC 5.3.1.6). Catalysed by ribose 5-phosphate isomerase B: OYT95_31880.
(6) D-Ribose 5-phosphate + D-Xylulose 5-phosphate <=> Sedoheptulose 7-phosphate + D-Glyceraldehyde 3-phosphate. Sedoheptulose 7-phosphate + D-Glyceraldehyde 3-phosphate <=> D-Ribose 5-phosphate + D-Xylulose 5-phosphate (R01641, EC 2.2.1.1). Catalysed by transketolase: tkt (OYT95_00260), OYT95_17950.
(7) Sedoheptulose 7-phosphate + D-Glyceraldehyde 3-phosphate <=> D-Erythrose 4-phosphate + D-Fructose 6-phosphate (R08575, EC 2.2.1.2). Catalysed by transaldolase: tal (OYT95_00265), tal (OYT95_40075).
(8) D-Erythrose 4-phosphate + D-Xylulose 5-phosphate <=> D-Fructose 6-phosphate + D-Glyceraldehyde 3-phosphate. D-Fructose 6-phosphate + D-Glyceraldehyde 3-phosphate <=> D-Erythrose 4-phosphate + D-Xylulose 5-phosphate (R01067, EC 2.2.1.1). Catalysed by transketolase: tkt, OYT95_17950.
(9) D-Fructose 6-phosphate <=> alpha-D-Glucose 6-phosphate. alpha-D-Glucose 6-phosphate <=> D-Fructose 6-phosphate (R13199, EC 5.3.1.9). Catalysed by glucose-6-phosphate isomerase: pgi (OYT95_08785), pgi (OYT95_40080).
(10) alpha-D-Glucose 6-phosphate <=> beta-D-Glucose 6-phosphate (R02739, EC 5.3.1.9). Catalysed by glucose-6-phosphate isomerase: pgi.

Catechol meta-cleavage, catechol => acetyl-CoA / 4-methylcatechol => propanoyl-CoA (module M00569, complete in this genome)
(1) Catechol <=> 2-Hydroxymuconate semialdehyde. Catechol + Oxygen <=> 2-Hydroxymuconate semialdehyde (R00816, EC 1.13.11.2). Catalysed by catechol 2,3-dioxygenase: OYT95_39510.
(2) 2-Hydroxymuconate semialdehyde <=> 2-Hydroxymuconate. Reaction R02762.
(3) 2-Hydroxymuconate <=> gamma-Oxalocrotonate. Reaction R03966.
(4) gamma-Oxalocrotonate <=> 2-Hydroxy-2,4-pentadienoate. gamma-Oxalocrotonate <=> 2-Hydroxy-2,4-pentadienoate + CO2 (R02602, EC 4.1.1.77). Catalysed by 2-oxo-3-hexenedioate decarboxylase: OYT95_20835, OYT95_41045.
* Alternative to steps 2-4: 2-Hydroxymuconate semialdehyde <=> 2-Hydroxy-2,4-pentadienoate. 2-Hydroxy-2,4-pentadienoate + Formate <=> 2-Hydroxymuconate semialdehyde + H2O (R02604, EC 3.7.1.9). Catalysed by 2-hydroxymuconate-semialdehyde hydrolase: OYT95_20865.
(5) 2-Hydroxy-2,4-pentadienoate <=> 4-Hydroxy-2-oxopentanoate. 2-Hydroxy-2,4-pentadienoate + H2O <=> 4-Hydroxy-2-oxopentanoate (R02601, EC 4.2.1.80). Catalysed by 2-keto-4-pentenoate hydratase: OYT95_07665.
(6) 4-Hydroxy-2-oxopentanoate <=> Pyruvate + Acetaldehyde. Acetaldehyde + Pyruvate <=> 4-Hydroxy-2-oxopentanoate (R00750, EC 4.1.3.39). Catalysed by 4-hydroxy 2-oxovalerate aldolase: dmpG (OYT95_07655), dmpG (OYT95_14250), dmpG (OYT95_37775), dmpG (OYT95_41040).
(7) Acetaldehyde <=> Acetyl-CoA. Acetaldehyde + CoA + NAD+ <=> Acetyl-CoA + NADH + H+ (R00228, EC 1.2.1.10). Catalysed by acetaldehyde dehydrogenase: OYT95_14255.
(8) New starting compound: 4-Methylcatechol <=> 2-Hydroxy-5-methyl-cis,cis-muconic semialdehyde. 4-Methylcatechol + Oxygen <=> 2-Hydroxy-5-methyl-cis,cis-muconic semialdehyde (R05295, EC 1.13.11.2). Catalysed by catechol 2,3-dioxygenase: OYT95_39510.
(9) 2-Hydroxy-5-methyl-cis,cis-muconic semialdehyde <=> 2-Hydroxy-5-methyl-cis,cis-muconate. Reaction R05353.
(10) 2-Hydroxy-5-methyl-cis,cis-muconate <=> 2-Oxo-5-methyl-cis-muconate. Reaction R05389.
(11) 2-Oxo-5-methyl-cis-muconate <=> 2-Hydroxy-cis-hex-2,4-dienoate. 2-Oxo-5-methyl-cis-muconate <=> 2-Hydroxy-cis-hex-2,4-dienoate + CO2 (R05374, EC 4.1.1.77). Catalysed by 2-oxo-3-hexenedioate decarboxylase: OYT95_20835, OYT95_41045.
* Alternative to steps 9-11: 2-Hydroxy-5-methyl-cis,cis-muconic semialdehyde <=> 2-Hydroxy-cis-hex-2,4-dienoate. 2-Hydroxy-5-methyl-cis,cis-muconic semialdehyde + H2O <=> Formate + 2-Hydroxy-cis-hex-2,4-dienoate (R05865, EC 3.7.1.9). Catalysed by 2-hydroxymuconate-semialdehyde hydrolase: OYT95_20865.
(12) 2-Hydroxy-cis-hex-2,4-dienoate <=> 4-Hydroxy-2-oxohexanoic acid. Reaction R05864.
(13) 4-Hydroxy-2-oxohexanoic acid <=> Pyruvate + Propanal. Reaction R05298.
(14) Propanal <=> Propanoyl-CoA. Reaction R09097.

Benzoate degradation, benzoate => catechol / methylbenzoate => methylcatechol (module M00551, complete in this genome)
(1) Benzoate <=> (1R,6S)-1,6-Dihydroxycyclohexa-2,4-diene-1-carboxylate. Benzoate + NADH + H+ + Oxygen <=> (1R,6S)-1,6-Dihydroxycyclohexa-2,4-diene-1-carboxylate + NAD+ (R05621, EC 1.14.12.10). Catalysed by benzoate/toluate 1,2-dioxygenase subunit alpha: benA (OYT95_26720); benzoate/toluate 1,2-dioxygenase subunit beta: benB (OYT95_26715); benzoate/toluate 1,2-dioxygenase reductase component: isoF (OYT95_00920), benC (OYT95_26710).
(2) (1R,6S)-1,6-Dihydroxycyclohexa-2,4-diene-1-carboxylate <=> Catechol. (1R,6S)-1,6-Dihydroxycyclohexa-2,4-diene-1-carboxylate + NAD+ <=> Catechol + NADH + CO2 + H+ (R00813, EC 1.3.1.25). Catalysed by dihydroxycyclohexadiene carboxylate dehydrogenase: OYT95_26705.
(3) New starting compound: Toluate <=> cis-1,2-Dihydroxy-4-methylcyclohexa-3,5-diene-1-carboxylate. Toluate + Oxygen + NADH + H+ <=> cis-1,2-Dihydroxy-4-methylcyclohexa-3,5-diene-1-carboxylate + NAD+ (R05290, EC 1.14.12.-). Catalysed by benzoate/toluate 1,2-dioxygenase subunit alpha: benA; benzoate/toluate 1,2-dioxygenase subunit beta: benB; benzoate/toluate 1,2-dioxygenase reductase component: isoF, benC.
(4) cis-1,2-Dihydroxy-4-methylcyclohexa-3,5-diene-1-carboxylate <=> 4-Methylcatechol. cis-1,2-Dihydroxy-4-methylcyclohexa-3,5-diene-1-carboxylate + NAD+ <=> 4-Methylcatechol + CO2 + NADH + H+ (R05292, EC 1.3.1.67). Catalysed by dihydroxycyclohexadiene carboxylate dehydrogenase: OYT95_26705.
(5) New starting compound: o-Toluate <=> 1,2-Dihydroxy-6-methylcyclohexa-3,5-dienecarboxylate. o-Toluate + Oxygen + NADH + H+ <=> 1,2-Dihydroxy-6-methylcyclohexa-3,5-dienecarboxylate + NAD+ (R05428, EC 1.14.12.-). Catalysed by benzoate/toluate 1,2-dioxygenase subunit alpha: benA; benzoate/toluate 1,2-dioxygenase subunit beta: benB; benzoate/toluate 1,2-dioxygenase reductase component: isoF, benC.
(6) 1,2-Dihydroxy-6-methylcyclohexa-3,5-dienecarboxylate <=> 2,3-Dihydroxytoluene. 1,2-Dihydroxy-6-methylcyclohexa-3,5-dienecarboxylate + NAD+ <=> 2,3-Dihydroxytoluene + NADH + CO2 + H+ (R05314, EC 1.3.1.68). Catalysed by dihydroxycyclohexadiene carboxylate dehydrogenase: OYT95_26705.
(7) New starting compound: m-Methylbenzoate <=> 1,6-Dihydroxy-5-methylcyclohexa-2,4-dienecarboxylate. m-Methylbenzoate + NADH + Oxygen + H+ <=> 1,6-Dihydroxy-5-methylcyclohexa-2,4-dienecarboxylate + NAD+ (R05665, EC 1.14.12.-). Catalysed by benzoate/toluate 1,2-dioxygenase subunit alpha: benA; benzoate/toluate 1,2-dioxygenase subunit beta: benB; benzoate/toluate 1,2-dioxygenase reductase component: isoF, benC.
(8) 1,6-Dihydroxy-5-methylcyclohexa-2,4-dienecarboxylate <=> 2,3-Dihydroxytoluene. 1,6-Dihydroxy-5-methylcyclohexa-2,4-dienecarboxylate + NAD+ <=> 2,3-Dihydroxytoluene + CO2 + NADH + H+ (R05309, EC 1.3.1.-). Catalysed by dihydroxycyclohexadiene carboxylate dehydrogenase: OYT95_26705.

Methylcitrate cycle (module M00982, complete in this genome)
(1) Oxaloacetate + Propanoyl-CoA <=> 2-Methylcitrate. 2-Methylcitrate + CoA <=> Propanoyl-CoA + Oxaloacetate + H2O (R00931, EC 2.3.3.5). Catalysed by 2-methylcitrate synthase: OYT95_30585.
(2) 2-Methylcitrate <=> 2-Methyl-trans-aconitate. Reaction R11263.
(3) 2-Methyl-trans-aconitate <=> (Z)-But-2-ene-1,2,3-tricarboxylate. Reaction R11264.
* Alternative to steps 2-3: 2-Methylcitrate <=> (Z)-But-2-ene-1,2,3-tricarboxylate. 2-Methylcitrate <=> (Z)-But-2-ene-1,2,3-tricarboxylate + H2O (R04424, EC 4.2.1.79). Catalysed by 2-methylcitrate dehydratase: OYT95_30575.
(4) (Z)-But-2-ene-1,2,3-tricarboxylate <=> (2S,3R)-3-Hydroxybutane-1,2,3-tricarboxylate. (2S,3R)-3-Hydroxybutane-1,2,3-tricarboxylate <=> (Z)-But-2-ene-1,2,3-tricarboxylate + H2O (R04425, EC 4.2.1.99). Catalysed by aconitate hydratase A / 2-methylisocitrate dehydratase: acnA (OYT95_00155).
(5) (2S,3R)-3-Hydroxybutane-1,2,3-tricarboxylate <=> Succinate. (2S,3R)-3-Hydroxybutane-1,2,3-tricarboxylate <=> Pyruvate + Succinate (R00409, EC 4.1.3.30). Catalysed by isocitrate/methylisocitrate lyase: aceA (OYT95_28065); methylisocitrate lyase: prpB (OYT95_30580).
(6) Succinate <=> Fumarate. Quinone + Succinate <=> Hydroquinone + Fumarate (R02164, EC 1.3.5.1). Catalysed by succinate dehydrogenase cytochrome b subunit: sdhC (OYT95_05275).
(7) Fumarate <=> (S)-Malate. (S)-Malate <=> Fumarate + H2O (R01082, EC 4.2.1.2). Catalysed by fumarate hydratase, class I: OYT95_07155.
(8) (S)-Malate <=> Oxaloacetate. (S)-Malate + NAD+ <=> Oxaloacetate + NADH + H+ (R00342, EC 1.1.1.37). Catalysed by malate dehydrogenase: OYT95_05295. Alternatively: (S)-Malate + Quinone <=> Oxaloacetate + Hydroquinone (R00361, EC 1.1.5.4). Catalysed by malate dehydrogenase (quinone): mqo (OYT95_03500).

Ectoine biosynthesis, aspartate => ectoine (module M00033, complete in this genome)
(1) L-Aspartate <=> 4-Phospho-L-aspartate. ATP + L-Aspartate <=> ADP + 4-Phospho-L-aspartate (R00480, EC 2.7.2.4). Catalysed by aspartate kinase: OYT95_15420.
(2) 4-Phospho-L-aspartate <=> L-Aspartate 4-semialdehyde. L-Aspartate 4-semialdehyde + Orthophosphate + NADP+ <=> 4-Phospho-L-aspartate + NADPH + H+ (R02291, EC 1.2.1.11). Catalysed by aspartate-semialdehyde dehydrogenase: OYT95_15415.
(3) L-Aspartate 4-semialdehyde <=> L-2,4-Diaminobutanoate. L-Glutamate + L-Aspartate 4-semialdehyde <=> 2-Oxoglutarate + L-2,4-Diaminobutanoate (R06977, EC 2.6.1.76). Catalysed by diaminobutyrate-2-oxoglutarate transaminase: ectB (OYT95_32260).
(4) L-2,4-Diaminobutanoate <=> N(gamma)-Acetyldiaminobutyrate. L-2,4-Diaminobutanoate + Acetyl-CoA <=> N(gamma)-Acetyldiaminobutyrate + CoA (R06978, EC 2.3.1.178). Catalysed by L-2,4-diaminobutyric acid acetyltransferase: ectA (OYT95_32265).
(5) N(gamma)-Acetyldiaminobutyrate <=> Ectoine. N(gamma)-Acetyldiaminobutyrate <=> H2O + Ectoine (R06979, EC 4.2.1.108). Catalysed by L-ectoine synthase: OYT95_32255.

Assimilatory sulfate reduction, sulfate => H2S (module M00176, complete in this genome)
(1) Sulfate <=> Adenylyl sulfate. ATP + Sulfate <=> Diphosphate + Adenylyl sulfate (R00529, EC 2.7.7.4). Catalysed by bifunctional enzyme CysN/CysC: cysC (OYT95_31055), cysC (OYT95_32470); sulfate adenylyltransferase subunit 1: OYT95_32530; sulfate adenylyltransferase subunit 2: cysD (OYT95_31050), cysD (OYT95_32475), OYT95_32535.
(2) Adenylyl sulfate <=> 3'-Phosphoadenylyl sulfate. ATP + Adenylyl sulfate <=> ADP + 3'-Phosphoadenylyl sulfate (R00509, EC 2.7.1.25). Catalysed by bifunctional enzyme CysN/CysC: cysC.
(3) 3'-Phosphoadenylyl sulfate <=> Sulfite. Thioredoxin + 3'-Phosphoadenylyl sulfate <=> Thioredoxin disulfide + Sulfite + Adenosine 3',5'-bisphosphate (R02021, EC 1.8.4.8). Catalysed by phosphoadenosine phosphosulfate reductase: OYT95_32540.
(4) Sulfite <=> Hydrogen sulfide. Hydrogen sulfide + 3 NADP+ + 3 H2O <=> Sulfite + 3 NADPH + 3 H+ (R00858, EC 1.8.1.2). Catalysed by sulfite reductase (NADPH) flavoprotein alpha-component: OYT95_19215, OYT95_29805. Alternatively: Hydrogen sulfide + 6 Oxidized ferredoxin + 3 H2O <=> Sulfite + 6 Reduced ferredoxin + 6 H+ (R00859, EC 1.8.7.1). Catalysed by sulfite reductase (ferredoxin): OYT95_32545, OYT95_37350.

Catechol ortho-cleavage, catechol => 3-oxoadipate (module M00568, complete in this genome)
(1) Catechol <=> cis,cis-Muconate. Catechol + Oxygen <=> cis,cis-Muconate (R00817, EC 1.13.11.1). Catalysed by catechol 1,2-dioxygenase: catA (OYT95_25960), catA (OYT95_26775), OYT95_29425, OYT95_39460.
(2) cis,cis-Muconate <=> (S)-5-Oxo-2,5-dihydrofuran-2-acetate (R06989, EC 5.5.1.1). Catalysed by muconate cycloisomerase: OYT95_26780.
(3) (S)-5-Oxo-2,5-dihydrofuran-2-acetate <=> 2-Oxo-2,3-dihydrofuran-5-acetate (R06990, EC 5.3.3.4). Catalysed by muconolactone D-isomerase: catC (OYT95_26785).
(4) 2-Oxo-2,3-dihydrofuran-5-acetate <=> 3-Oxoadipate. 2-Oxo-2,3-dihydrofuran-5-acetate + H2O <=> 3-Oxoadipate (R02991, EC 3.1.1.24). Catalysed by 3-oxoadipate enol-lactonase / 4-carboxymuconolactone decarboxylase: pcaD (OYT95_32095).

Formaldehyde assimilation, ribulose monophosphate pathway (module M00345, complete in this genome)
(1) D-Ribulose 5-phosphate + Formaldehyde <=> D-arabino-Hex-3-ulose 6-phosphate (R05338, EC 4.1.2.43). Catalysed by 3-hexulose-6-phosphate synthase: OYT95_36580.
(2) D-arabino-Hex-3-ulose 6-phosphate <=> D-Fructose 6-phosphate. Reaction R05339.
(3) D-Fructose 6-phosphate <=> D-Fructose 1,6-bisphosphate. ATP + D-Fructose 6-phosphate <=> ADP + D-Fructose 1,6-bisphosphate (R00756, EC 2.7.1.11). Catalysed by ATP-dependent phosphofructokinase / diphosphate-dependent phosphofructokinase: OYT95_04095.
(4) D-Fructose 1,6-bisphosphate <=> D-Glyceraldehyde 3-phosphate. D-Fructose 1,6-bisphosphate <=> Glycerone phosphate + D-Glyceraldehyde 3-phosphate (R01068, EC 4.1.2.13). Catalysed by fructose-bisphosphate aldolase, class II: fbaA (OYT95_09005); fructose-bisphosphate aldolase / 2-amino-3,7-dideoxy-D-threo-hept-6-ulosonate synthase: OYT95_41725.

Phosphate acetyltransferase-acetate kinase pathway, acetyl-CoA => acetate (module M00579, complete in this genome)
(1) Acetyl-CoA <=> Acetyl phosphate. Acetyl-CoA + Orthophosphate <=> CoA + Acetyl phosphate (R00230, EC 2.3.1.8). Catalysed by phosphate acetyltransferase: pta (OYT95_27695).
(2) Acetyl phosphate <=> Acetate. ATP + Acetate <=> ADP + Acetyl phosphate (R00315, EC 2.7.2.1). Catalysed by acetate kinase: OYT95_27700.

Reductive pentose phosphate cycle (Calvin cycle) (module M00165, partly present)
(1) CO2 + D-Ribulose 1,5-bisphosphate <=> 3-Phospho-D-glycerate. Reaction R00024.
(2) 3-Phospho-D-glycerate <=> 3-Phospho-D-glyceroyl phosphate. ATP + 3-Phospho-D-glycerate <=> ADP + 3-Phospho-D-glyceroyl phosphate (R01512, EC 2.7.2.3). Catalysed by phosphoglycerate kinase: OYT95_00300.
(3) 3-Phospho-D-glyceroyl phosphate <=> D-Glyceraldehyde 3-phosphate. Reaction R01061 or R01063.
(4) D-Glyceraldehyde 3-phosphate <=> Glycerone phosphate (R01015, EC 5.3.1.1). Catalysed by triosephosphate isomerase (TIM): tpiA (OYT95_00295).
(5) D-Glyceraldehyde 3-phosphate + Glycerone phosphate <=> D-Fructose 1,6-bisphosphate. Reaction R01068 (fbaA, OYT95_41725), as in step 4 of module M00345.
(6) D-Fructose 1,6-bisphosphate <=> D-Fructose 6-phosphate. D-Fructose 1,6-bisphosphate + H2O <=> D-Fructose 6-phosphate + Orthophosphate (R00762, EC 3.1.3.11). Catalysed by fructose-1,6-bisphosphatase II: glpX (OYT95_07320), glpX (OYT95_40055).
(7) D-Fructose 6-phosphate + D-Glyceraldehyde 3-phosphate <=> D-Erythrose 4-phosphate + D-Xylulose 5-phosphate. Reaction R01067 (tkt, OYT95_17950), as in step 8 of module M00004.
(8) D-Erythrose 4-phosphate + Glycerone phosphate <=> Sedoheptulose 1,7-bisphosphate. Sedoheptulose 1,7-bisphosphate <=> Glycerone phosphate + D-Erythrose 4-phosphate (R01829, EC 4.1.2.13). Catalysed by fructose-bisphosphate aldolase, class II: fbaA.
(9) From the product of step 7: D-Erythrose 4-phosphate + D-Fructose 6-phosphate <=> Sedoheptulose 7-phosphate + D-Glyceraldehyde 3-phosphate. Reaction R08575 (tal), as in step 7 of module M00004.
(10) From the product of step 8: Sedoheptulose 1,7-bisphosphate <=> Sedoheptulose 7-phosphate. Reaction R01845.
(11) Sedoheptulose 7-phosphate + D-Glyceraldehyde 3-phosphate <=> D-Ribose 5-phosphate + D-Xylulose 5-phosphate. Reaction R01641 (tkt, OYT95_17950), as in step 6 of module M00004.
(12) D-Ribose 5-phosphate <=> D-Ribulose 5-phosphate. Reaction R01056 (OYT95_31880), as in step 5 of module M00004.
(13) From the product of step 11: D-Xylulose 5-phosphate <=> D-Ribulose 5-phosphate. Reaction R01529 (rpe), as in step 4 of module M00004.
(14) D-Ribulose 5-phosphate <=> D-Ribulose 1,5-bisphosphate. Reaction R01523.

Phenylacetate degradation, phenylaxetate => acetyl-CoA/succinyl-CoA (module M00878, partly present)
(1) Phenylacetic acid <=> Phenylacetyl-CoA. ATP + Phenylacetic acid + CoA <=> AMP + Diphosphate + Phenylacetyl-CoA (R02539, EC 6.2.1.30). Catalysed by phenylacetate-CoA ligase: paaF (OYT95_24370).
(2) Phenylacetyl-CoA <=> 2-(1,2-Epoxy-1,2-dihydrophenyl)acetyl-CoA. Phenylacetyl-CoA + Oxygen + NADPH + H+ <=> 2-(1,2-Epoxy-1,2-dihydrophenyl)acetyl-CoA + H2O + NADP+ (R09838, EC 1.14.13.149). Catalysed by ring-1,2-phenylacetyl-CoA epoxidase subunit PaaA: paaA (OYT95_24345); ring-1,2-phenylacetyl-CoA epoxidase subunit PaaB: paaB (OYT95_24350); ring-1,2-phenylacetyl-CoA epoxidase subunit PaaC: paaC (OYT95_24355); ring-1,2-phenylacetyl-CoA epoxidase subunit PaaD: paaJ (OYT95_24360); ring-1,2-phenylacetyl-CoA epoxidase subunit PaaE: paaK (OYT95_24365).
(3) 2-(1,2-Epoxy-1,2-dihydrophenyl)acetyl-CoA <=> 2-Oxepin-2(3H)-ylideneacetyl-CoA (R09837, EC 5.3.3.18). Catalysed by 2-(1,2-epoxy-1,2-dihydrophenyl)acetyl-CoA isomerase: OYT95_03925.
(4) 2-Oxepin-2(3H)-ylideneacetyl-CoA <=> 3-Oxo-5,6-dehydrosuberyl-CoA semialdehyde. 2-Oxepin-2(3H)-ylideneacetyl-CoA + H2O <=> 3-Oxo-5,6-dehydrosuberyl-CoA semialdehyde (R09836, EC 3.3.2.12). Catalysed by oxepin-CoA hydrolase / 3-oxo-5,6-dehydrosuberyl-CoA semialdehyde dehydrogenase: paaZ (OYT95_24320).
(5) 3-Oxo-5,6-dehydrosuberyl-CoA semialdehyde <=> 3-Oxo-5,6-dehydrosuberyl-CoA. 3-Oxo-5,6-dehydrosuberyl-CoA semialdehyde + NADP+ + H2O <=> 3-Oxo-5,6-dehydrosuberyl-CoA + NADPH + H+ (R09820, EC 1.2.1.91). Catalysed by oxepin-CoA hydrolase / 3-oxo-5,6-dehydrosuberyl-CoA semialdehyde dehydrogenase: paaZ.
(6) 3-Oxo-5,6-dehydrosuberyl-CoA <=> 5-Carboxy-2-pentenoyl-CoA. 3-Oxo-5,6-dehydrosuberyl-CoA + CoA <=> 5-Carboxy-2-pentenoyl-CoA + Acetyl-CoA (R09839, EC 2.3.1.223). Catalysed by 2-(1,2-epoxy-1,2-dihydrophenyl)acetyl-CoA isomerase: OYT95_03925.
(7) 5-Carboxy-2-pentenoyl-CoA <=> (3S)-3-Hydroxyadipyl-CoA. 5-Carboxy-2-pentenoyl-CoA + H2O <=> (3S)-3-Hydroxyadipyl-CoA (R06942, EC 4.2.1.17). Catalysed by enoyl-CoA hydratase: OYT95_01160, OYT95_01870, OYT95_01905, OYT95_04225, OYT95_16645, OYT95_23345, OYT95_30955; 3-hydroxyacyl-CoA dehydrogenase / enoyl-CoA hydratase / 3-hydroxybutyryl-CoA epimerase: OYT95_05975, OYT95_16045.
(8) (3S)-3-Hydroxyadipyl-CoA <=> 3-Oxoadipyl-CoA. (3S)-3-Hydroxyadipyl-CoA + NAD+ <=> 3-Oxoadipyl-CoA + NADH + H+ (R06941, EC 1.1.1.35). Catalysed by 3-hydroxyacyl-CoA dehydrogenase / enoyl-CoA hydratase / 3-hydroxybutyryl-CoA epimerase: OYT95_05975, OYT95_16045.
(9) 3-Oxoadipyl-CoA <=> Succinyl-CoA. Succinyl-CoA + Acetyl-CoA <=> CoA + 3-Oxoadipyl-CoA (R00829, EC 2.3.1.16). Catalysed by acetyl-CoA acyltransferase: OYT95_02545, OYT95_07575, OYT95_08965, OYT95_11305, OYT95_13360, OYT95_13825, OYT95_15510, OYT95_15550, OYT95_17395, OYT95_19505, OYT95_23385, OYT95_24825, OYT95_27200, OYT95_36325, OYT95_36380, OYT95_38860.

Lysine degradation, bacteria, L-lysine => glutarate => succinate/acetyl-CoA (module M00957, partly present)
(1) L-Lysine <=> 5-Aminopentanamide. L-Lysine + Oxygen <=> 5-Aminopentanamide + CO2 + H2O (R00449, EC 1.13.12.2). Catalysed by lysine 2-monooxygenase: OYT95_19840, OYT95_22175.
(2) 5-Aminopentanamide <=> 5-Aminopentanoate. 5-Aminopentanamide + H2O <=> 5-Aminopentanoate + Ammonia (R02273, EC 3.5.1.30). Catalysed by 5-aminopentanamidase: OYT95_19845.
(3) 5-Aminopentanoate <=> 5-Oxopentanoate. 5-Aminopentanoate + 2-Oxoglutarate <=> 5-Oxopentanoate + L-Glutamate (R02274, EC 2.6.1.48). Catalysed by 4-aminobutyrate aminotransferase / (S)-3-amino-2-methylpropionate transaminase / 5-aminovalerate transaminase: gabT (OYT95_08635), gabT (OYT95_20040), gabT (OYT95_22220).
(4) 5-Oxopentanoate <=> Glutarate. 5-Oxopentanoate + NAD+ + H2O <=> Glutarate + NADH + H+ (R02401, EC 1.2.1.20). Catalysed by succinate-semialdehyde dehydrogenase / glutarate-semialdehyde dehydrogenase: OYT95_02205, OYT95_08645, OYT95_08780, OYT95_14210, OYT95_17430, OYT95_20925, OYT95_22215, OYT95_28720, OYT95_34740, OYT95_40385.
(5) Glutarate + 2-Oxoglutarate <=> (S)-2-Hydroxyglutarate + Succinate. Reaction R12216.
(6) (S)-2-Hydroxyglutarate <=> 2-Oxoglutarate. Reaction R12217.
(7) From the product of step 4: Glutarate <=> Glutaryl-CoA. Reaction R13035.
(8) Glutaryl-CoA <=> Crotonoyl-CoA. Glutaryl-CoA + Electron-transferring flavoprotein <=> Crotonoyl-CoA + Reduced electron-transferring flavoprotein + CO2 (R02488, EC 1.3.8.6). Catalysed by glutaryl-CoA dehydrogenase: OYT95_01510, OYT95_27150, OYT95_35190.
(9) Crotonoyl-CoA <=> (S)-3-Hydroxybutanoyl-CoA. (S)-3-Hydroxybutanoyl-CoA <=> Crotonoyl-CoA + H2O (R03026, EC 4.2.1.17). Catalysed by enoyl-CoA hydratase: OYT95_01160, OYT95_01870, OYT95_01905, OYT95_04225, OYT95_16645, OYT95_23345, OYT95_30955; 3-hydroxyacyl-CoA dehydrogenase / enoyl-CoA hydratase / 3-hydroxybutyryl-CoA epimerase: OYT95_05975, OYT95_16045.
(10) (S)-3-Hydroxybutanoyl-CoA <=> Acetoacetyl-CoA. (S)-3-Hydroxybutanoyl-CoA + NAD+ <=> Acetoacetyl-CoA + NADH + H+ (R01975, EC 1.1.1.35). Catalysed by 3-hydroxyacyl-CoA dehydrogenase / enoyl-CoA hydratase / 3-hydroxybutyryl-CoA epimerase: OYT95_05975, OYT95_16045.
(11) Acetoacetyl-CoA <=> Acetyl-CoA. 2 Acetyl-CoA <=> CoA + Acetoacetyl-CoA (R00238, EC 2.3.1.16, 2.3.1.9). Catalysed by acetyl-CoA C-acetyltransferase: OYT95_05980, OYT95_07440, OYT95_08170, OYT95_10250, OYT95_10615, OYT95_13335, OYT95_16050, OYT95_17710, OYT95_20295, OYT95_21020, OYT95_22895, OYT95_22905, OYT95_25950, OYT95_29335, OYT95_30520, OYT95_31380, OYT95_32085, OYT95_34845, OYT95_39290, OYT95_41560, OYT95_41885; acetyl-CoA acyltransferase: OYT95_02545, OYT95_07575, OYT95_08965, OYT95_11305, OYT95_13360, OYT95_13825, OYT95_15510, OYT95_15550, OYT95_17395, OYT95_19505, OYT95_23385, OYT95_24825, OYT95_27200, OYT95_36325, OYT95_36380, OYT95_38860.

F420 biosynthesis, archaea (module M00378, partly present)
(1) 5-Amino-6-(1-D-ribitylamino)uracil <=> 5-Amino-5-(4-hydroxybenzyl)-6-(D-ribitylimino)-5,6-dihydrouracil. 5-Amino-6-(1-D-ribitylamino)uracil + L-Tyrosine + S-Adenosyl-L-methionine <=> 5-Amino-5-(4-hydroxybenzyl)-6-(D-ribitylimino)-5,6-dihydrouracil + Iminoglycine + L-Methionine + 5'-Deoxyadenosine (R12161, EC 2.5.1.147). Catalysed by FO synthase: OYT95_06920, cofH (OYT95_40130).
(2) 5-Amino-5-(4-hydroxybenzyl)-6-(D-ribitylimino)-5,6-dihydrouracil <=> 7,8-Didemethyl-8-hydroxy-5-deazariboflavin. 5-Amino-5-(4-hydroxybenzyl)-6-(D-ribitylimino)-5,6-dihydrouracil + S-Adenosyl-L-methionine <=> 7,8-Didemethyl-8-hydroxy-5-deazariboflavin + Ammonia + L-Methionine + 5'-Deoxyadenosine (R12162, EC 4.3.1.32). Catalysed by FO synthase: OYT95_06920, cofH.
(3) New starting compound: (2S)-2-Phospholactate <=> (2S)-Lactyl-2-diphospho-5'-guanosine. (2S)-2-Phospholactate + GTP <=> (2S)-Lactyl-2-diphospho-5'-guanosine + Diphosphate (R09397, EC 2.7.7.68). Catalysed by 2-phospho-L-lactate/phosphoenolpyruvate guanylyltransferase: cofC (OYT95_03970), cofC (OYT95_22360).
(4) (2S)-Lactyl-2-diphospho-5'-guanosine + 7,8-Didemethyl-8-hydroxy-5-deazariboflavin <=> Coenzyme F420-0. 7,8-Didemethyl-8-hydroxy-5-deazariboflavin + (2S)-Lactyl-2-diphospho-5'-guanosine <=> Coenzyme F420-0 + GMP (R09398, EC 2.7.8.28). Catalysed by LPPG:FO 2-phospho-L-lactate transferase: cofD (OYT95_04945), cofD (OYT95_22370).
(5) Coenzyme F420-0 <=> Coenzyme F420-1. Coenzyme F420-0 + GTP + L-Glutamate <=> Coenzyme F420-1 + GDP + Orthophosphate (R09399, EC 6.3.2.31). Catalysed by dehydro coenzyme F420 reductase / coenzyme F420-0:L-glutamate ligase / coenzyme F420-1:gamma-L-glutamate ligase: OYT95_22375.
(6) Coenzyme F420-1 <=> Coenzyme F420. Coenzyme F420-1 + GTP + L-Glutamate <=> Coenzyme F420 + GDP + Orthophosphate (R09400, EC 6.3.2.34). Catalysed by dehydro coenzyme F420 reductase / coenzyme F420-0:L-glutamate ligase / coenzyme F420-1:gamma-L-glutamate ligase: OYT95_22375.

Xylene degradation, xylene => methylbenzoate (module M00537, partly present)
(1) p-Xylene <=> 4-Methylbenzyl alcohol. Reaction R05288.
(2) 4-Methylbenzyl alcohol <=> p-Tolualdehyde. 4-Methylbenzyl alcohol + NAD+ <=> p-Tolualdehyde + NADH + H+ (R05282, EC 1.1.1.90). Catalysed by aryl-alcohol dehydrogenase: OYT95_01250, OYT95_12290, OYT95_20800, OYT95_21875, OYT95_24745, OYT95_24935, OYT95_25175.
(3) p-Tolualdehyde <=> Toluate. p-Tolualdehyde + NADP+ + H2O <=> Toluate + NADPH + H+ (R05289, EC 1.2.1.28). Catalysed by benzaldehyde dehydrogenase (NAD): OYT95_01405, OYT95_09945.
(4) New starting compound: o-Xylene <=> 2-Methylbenzyl alcohol. Reaction R05442.
(5) 2-Methylbenzyl alcohol <=> 2-Methylbenzaldehyde. 2-Methylbenzyl alcohol + NAD+ <=> 2-Methylbenzaldehyde + NADH + H+ (R05348, EC 1.1.1.90). Catalysed by aryl-alcohol dehydrogenase: OYT95_01250, OYT95_12290, OYT95_20800, OYT95_21875, OYT95_24745, OYT95_24935, OYT95_25175.
(6) 2-Methylbenzaldehyde <=> o-Toluate. 2-Methylbenzaldehyde + NADP+ + H2O <=> o-Toluate + NADPH + H+ (R05663, EC 1.2.1.28). Catalysed by benzaldehyde dehydrogenase (NAD): OYT95_01405, OYT95_09945.
(7) New starting compound: m-Xylene <=> 3-Methylbenzyl alcohol. Reaction R05443.
(8) 3-Methylbenzyl alcohol <=> 3-Methylbenzaldehyde. 3-Methylbenzyl alcohol + NAD+ <=> 3-Methylbenzaldehyde + NADH + H+ (R05347, EC 1.1.1.90). Catalysed by aryl-alcohol dehydrogenase: OYT95_01250, OYT95_12290, OYT95_20800, OYT95_21875, OYT95_24745, OYT95_24935, OYT95_25175.
(9) 3-Methylbenzaldehyde <=> m-Methylbenzoate. 3-Methylbenzaldehyde + NADP+ + H2O <=> m-Methylbenzoate + NADPH + H+ (R05664, EC 1.2.1.28). Catalysed by benzaldehyde dehydrogenase (NAD): OYT95_01405, OYT95_09945.

Toluene degradation, toluene => benzoate (module M00538, partly present)
(1) Toluene <=> Benzyl alcohol. Benzyl alcohol + 2 Oxidized ferredoxin + H2O <=> Toluene + Oxygen + 2 Reduced ferredoxin + 2 H+ (R02550, EC 1.14.13.-). Catalysed by toluene monooxygenase system protein B: isoB (OYT95_00900); toluene monooxygenase system ferredoxin subunit: isoC (OYT95_00905); toluene monooxygenase system protein D: isoD (OYT95_00910); toluene monooxygenase system protein E: isoE (OYT95_00915).
(2) Benzyl alcohol <=> Benzaldehyde. Benzyl alcohol + NAD+ <=> Benzaldehyde + NADH + H+ (R01763, EC 1.1.1.90). Catalysed by aryl-alcohol dehydrogenase: OYT95_01250, OYT95_12290, OYT95_20800, OYT95_21875, OYT95_24745, OYT95_24935, OYT95_25175.
(3) Benzaldehyde <=> Benzoate. Benzaldehyde + NAD+ + H2O <=> Benzoate + NADH + H+ (R01419, EC 1.2.1.28). Catalysed by benzaldehyde dehydrogenase (NAD): OYT95_01405, OYT95_09945.

Assimilatory nitrate reduction, nitrate => ammonia (module M00531, partly present)
(1) Nitrate <=> Nitrite. Reaction R00791 or R00794 or R00796 or R00798.
(2) Nitrite <=> Ammonia. Ammonia + 3 NAD+ + 2 H2O <=> Nitrite + 3 NADH + 3 H+ (R00787, EC 1.7.1.15, 1.7.1.4). Catalysed by nitrite reductase (NADH) large subunit: nirB (OYT95_04675); nitrite reductase (NADH) small subunit: nirD (OYT95_04670); nitrite reductase [NAD(P)H] small subunit: OYT95_34535; nitrite reductase [NAD(P)H] large subunit: nirB (OYT95_34540). Alternatively: Ammonia + 3 NADP+ + 2 H2O <=> Nitrite + 3 NADPH + 3 H+ (R00789, EC 1.7.1.4). Catalysed by nitrite reductase [NAD(P)H] small subunit: OYT95_34535; nitrite reductase [NAD(P)H] large subunit: nirB.

Dimethylsulfoniopropionate (DMSP) degradation, demethylation pathway, DMSP => methanethiol (module M00990, partly present)
(1) S,S-Dimethyl-beta-propiothetin <=> 3-(Methylthio)propanoate. Reaction R10333.
(2) 3-(Methylthio)propanoate <=> 3-(Methylthio)propanoyl-CoA. ATP + 3-(Methylthio)propanoate + CoA <=> AMP + Diphosphate + 3-(Methylthio)propanoyl-CoA (R10820, EC 6.2.1.44). Catalysed by 3-(methylthio)propionyl---CoA ligase: OYT95_19640.
(3) 3-(Methylthio)propanoyl-CoA <=> 3-(Methylthio)acryloyl-CoA. 3-(Methylthio)propanoyl-CoA + Acceptor <=> 3-(Methylthio)acryloyl-CoA + Reduced acceptor (R11130, EC 1.3.99.41). Catalysed by 3-(methylsulfanyl)propanoyl-CoA dehydrogenase: OYT95_41935.
(4) 3-(Methylthio)acryloyl-CoA <=> Methanethiol + Acetaldehyde. Reaction R10936.

Further reactions
* Acetyl-CoA <=> Malonyl-CoA. ATP + Acetyl-CoA + HCO3- <=> ADP + Orthophosphate + Malonyl-CoA (R00742, EC 6.4.1.2). Catalysed by acetyl-CoA carboxylase, biotin carboxylase subunit: OYT95_39580; acetyl-CoA carboxylase biotin carboxyl carrier protein: OYT95_04790, OYT95_39575; acetyl-CoA/propionyl-CoA/long-chain acyl-CoA carboxylase, biotin carboxylase, biotin carboxyl carrier protein: OYT95_05085, OYT95_18695, OYT95_23870; acetyl-CoA/propionyl-CoA carboxylase carboxyl transferase subunit: OYT95_32820.
* 3-Hydroxypropionyl-CoA <=> Propenoyl-CoA. 3-Hydroxypropionyl-CoA <=> Propenoyl-CoA + H2O (R03045, EC 4.2.1.17). Catalysed by enoyl-CoA hydratase: OYT95_01160, OYT95_01870, OYT95_01905, OYT95_04225, OYT95_16645, OYT95_23345, OYT95_30955; 3-hydroxyacyl-CoA dehydrogenase / enoyl-CoA hydratase / 3-hydroxybutyryl-CoA epimerase: OYT95_05975, OYT95_16045.
* Propenoyl-CoA <=> Propanoyl-CoA. Propanoyl-CoA + NADP+ <=> Propenoyl-CoA + NADPH + H+ (R00919, EC 1.3.1.-). Catalysed by acrylyl-CoA reductase (NADPH): OYT95_10020, OYT95_25340.
* Propanoyl-CoA <=> (S)-Methylmalonyl-CoA. ATP + Propanoyl-CoA + HCO3- <=> ADP + Orthophosphate + (S)-Methylmalonyl-CoA (R01859, EC 6.4.1.3). Catalysed by acetyl-CoA/propionyl-CoA/long-chain acyl-CoA carboxylase, biotin carboxylase, biotin carboxyl carrier protein: OYT95_05085, OYT95_18695, OYT95_23870; acetyl-CoA/propionyl-CoA carboxylase carboxyl transferase subunit: OYT95_32820; propionyl-CoA/long-chain acyl-CoA carboxylase carboxyl transferase subunit: OYT95_05035, OYT95_18685; acyl-CoA carboxylase epsilon subunit: OYT95_05040.
* (S)-Methylmalonyl-CoA <=> (R)-Methylmalonyl-CoA. (R)-Methylmalonyl-CoA <=> (S)-Methylmalonyl-CoA (R02765, EC 5.1.99.1). Catalysed by methylmalonyl-CoA/ethylmalonyl-CoA epimerase: mce (OYT95_31375).
* (R)-Methylmalonyl-CoA <=> Succinyl-CoA (R00833, EC 5.4.99.2). Catalysed by methylmalonyl-CoA mutase: scpA (OYT95_00040), mutA (OYT95_00045).
* Acetyl-CoA <=> Pyruvate. 2 Reduced ferredoxin + Acetyl-CoA + CO2 + 2 H+ <=> 2 Oxidized ferredoxin + Pyruvate + CoA (R01196, EC 1.2.7.11). Catalysed by 2-oxoglutarate/2-oxoacid ferredoxin oxidoreductase subunit beta: OYT95_26695.
